Nucleotide interconversion in Rothia mucilaginosa ATCC 25296
Subsystem of AGORA2 Rothia mucilaginosa ATCC 25296, a genome-scale metabolic model of Rothia mucilaginosa ATCC 25296, version 2.01. It holds 37 reactions and 26 genes.

- AMP + ATP <-> 2 ADP in the cytosol. Adenylate Kinase (EC 2.7.4.3), encoded by 553201.3.907_17.peg. Rhea 12976; KEGG R00127; MetaNetX MNXR95450.
- AMP + dTTP <-> ADP + dTDP in the cytosol. adenylate kinase (dTTP), encoded by 553201.3.907_17.peg.
- AMP + triphosphate(5-) <-> ADP + Diphosphate in the cytosol. adenylate kinase (Inorganic triphosphate) (EC 2.7.4.3), encoded by ROTMU0001_RS06240 [WP_005508746.1] or ROTMU0001_RS04705 or ROTMU0001_RS04705 [WP_005505015.1] or ROTMU0001_RS06240. MetaNetX MNXR480.
- AMP + GTP <-> ADP + GDP in the cytosol. Adentylate Kinase (GTP) (EC 2.7.4.10, 2.7.4.4), encoded by 553201.3.907_17.peg. MetaNetX MNXR95452.
- AMP + dATP <-> ADP + dADP in the cytosol. adenylate kinase (dATP), encoded by 553201.3.907_17.peg.
- dATP + GMP <-> dADP + GDP in the cytosol. guanylate kinase (GMPdATP) (EC 2.7.4.8), encoded by gmk [WP_005505951.1] or gmk [ROTMU0001_RS06120]. MetaNetX MNXR69139.
- ATP + dAMP(2-) <-> ADP + dADP in the cytosol. ATP:AMP Phosphotransferase Ec:2.7.4.11, encoded by ROTMU0001_RS04705 [WP_005505015.1] or ROTMU0001_RS06240 or ROTMU0001_RS06240 [WP_005508746.1] or ROTMU0001_RS04705. MetaNetX MNXR68634.
- AMP + dCTP <-> ADP + dCDP in the cytosol. adenylate kinase (dCTP), encoded by 553201.3.907_17.peg.
- ATP + dCMP <-> ADP + dCDP in the cytosol. Cytidylate Kinase (dCMP) (EC 2.7.4.13, 2.7.4.14, 2.7.4.25), encoded by cmk [ROTMU0001_RS01290] or cmk [WP_005507701.1]. Rhea 25097; KEGG R01665; MetaNetX MNXR97053.
- AMP + dGTP <-> ADP + dGDP in the cytosol. adenylate kinase (dGTP), encoded by 553201.3.907_17.peg.
- ATP + dGMP <-> ADP + dGDP in the cytosol. Deoxyguanylate Kinase (dGMP:ATP) (EC 2.7.4.12, 2.7.4.13, 2.7.4.8), encoded by (gmk [ROTMU0001_RS06120] or gmk [WP_005505951.1]) or (gmk [ROTMU0001_RS06120] or gmk [WP_005505951.1]). Rhea 12700; KEGG R02090; MetaNetX MNXR97320.
- ATP -> 3,5-cyclic AMP(1-) + Diphosphate in the cytosol. Adenylate Cyclase (EC 4.6.1.1), encoded by (ROTMU0001_RS06710 [WP_005508852.1] or ROTMU0001_RS03090 or ROTMU0001_RS03860 [WP_005508231.1] or ROTMU0001_RS06710) or (ROTMU0001_RS03090 or ROTMU0001_RS06710 [WP_005508852.1] or ROTMU0001_RS03860 [WP_005508231.1] or ROTMU0001_RS06710). Rhea 15392; KEGG R00089; MetaNetX MNXR95444.
- Adenosine + ATP -> ADP + AMP + H+ in the cytosol. Adenosine Kinase (EC 2.7.1.20, 2.7.1.74), encoded by coaE [ROTMU0001_RS08185] or coaE [WP_005509154.1]. Rhea 20827; KEGG R00185; MetaNetX MNXR95456.
- ADPribose + H2O -> AMP + 2 H+ + alpha-D-Ribose 5-phosphate in the cytosol. ADPribose Diphosphatase (EC 3.6.1.13), encoded by ROTMU0001_RS03035 [WP_005508064.1] or ROTMU0001_RS01255. MetaNetX MNXR95480.
- L-aspartate + GTP + IMP -> N6-(1,2-Dicarboxyethyl)-AMP + GDP + 2 H+ + phosphate in the cytosol. Adenylosuccinate Synthase (EC 6.3.4.4), encoded by 553201.3.1609.peg. Rhea 15756; KEGG R01135; MetaNetX MNXR95495.
- H2O + adenosine 3,5-bismonophosphate(4-) -> AMP + phosphate in the cytosol. 3, 5-Bisphosphate Nucleotidase (EC 3.1.3.7, 3.1.3.97), no gene assigned. Rhea 10043; KEGG R00188; MetaNetX MNXR96321.
- Cytidine + ITP(3-) -> CMP + H+ + IDP(3-) in the cytosol. ITPcytidine 5-phosphotransferase (EC 2.7.4.14), encoded by cmk [ROTMU0001_RS01290] or cmk [WP_005507701.1]. MetaNetX MNXR73711.
- ATP + CMP <-> ADP + CDP in the cytosol. Cytidylate Kinase (CMP) (EC 2.7.4.14, 2.7.4.25), encoded by cmk [ROTMU0001_RS01290] or cmk [WP_005507701.1]. Rhea 11603; KEGG R00512; MetaNetX MNXR97047.
- AMP + CTP <-> ADP + CDP in the cytosol. adenylate kinase (CTP), encoded by 553201.3.907_17.peg.
- CDP + Reduced thioredoxin -> dCDP + H2O + Oxidized thioredoxin in the cytosol. Ribonucleoside-Diphosphate Reductase (CDP) (EC 1.17.4.1), encoded by nrdE [ROTMU0001_RS06485] and nrdI [ROTMU0001_RS06490] and nrdF [ROTMU0001_RS06480]. KEGG R02024; MetaNetX MNXR104064.
- dCTP + H2O + H+ -> dUTP + Ammonium in the cytosol. dCTP deaminase (EC 3.5.4.13), encoded by dcd [ROTMU0001_RS07445] or dcd [WP_005509013.1]. Rhea 22683; KEGG R02325; MetaNetX MNXR97201.
- AMP + dUTP <-> ADP + dUDP in the cytosol. adenylate kinase (dUTP), encoded by 553201.3.907_17.peg.
- ATP + dUMP <-> ADP + dUDP in the cytosol. ATP:dUMP Phosphotransferase (EC 3.2.1.18), encoded by (gmk [WP_005505951.1] or gmk [ROTMU0001_RS06120]) or WP_044143881.1. MetaNetX MNXR70065.
- H2O + IMP + NAD+ -> H+ + NADH + Xanthosine 5-phosphate in the cytosol. IMP Dehydrogenase (EC 1.1.1.205), encoded by 553201.3.943_19.peg. Rhea 11711; KEGG R01130; MetaNetX MNXR100830.
- ATP + L-glutamine + H2O + Xanthosine 5-phosphate -> AMP + L-glutamate + GMP + 2 H+ + Diphosphate in the cytosol. GMP Synthase (EC 6.3.5.2), encoded by 553201.3.941_17.peg or 553201.3.942_17.peg. Rhea 11683; KEGG R01231; MetaNetX MNXR100384.
- ATP + GMP <-> ADP + GDP in the cytosol. Guanylate Kinase (GMP:ATP) (EC 2.7.4.8), encoded by (gmk [WP_005505951.1] or gmk [ROTMU0001_RS06120]) or (gmk [WP_005505951.1] or gmk [ROTMU0001_RS06120]). Rhea 20783; KEGG R00332; MetaNetX MNXR100144.
- ATP + Nucleoside phosphate <-> ADP + Nucleoside diphosphate in the cytosol. ATP:nucleoside-phosphate phosphotransferase, encoded by gmk [ROTMU0001_RS06120] or gmk [WP_005505951.1].
- ADP + Reduced thioredoxin -> dADP + H2O + Oxidized thioredoxin in the cytosol. Ribonucleoside-Diphosphate Reductase (ADP) (EC 1.17.4.1), encoded by nrdE [ROTMU0001_RS06485] and nrdI [ROTMU0001_RS06490] and nrdF [ROTMU0001_RS06480]. KEGG R02017; MetaNetX MNXR104060.
- GDP + Reduced thioredoxin -> dGDP + H2O + Oxidized thioredoxin in the cytosol. Ribonucleoside-Diphosphate Reductase (GDP) (EC 1.17.4.1), encoded by nrdI [ROTMU0001_RS06490] and nrdF [ROTMU0001_RS06480] and nrdE [ROTMU0001_RS06485]. KEGG R02019; MetaNetX MNXR104062.
- Reduced thioredoxin + UDP -> dUDP + H2O + Oxidized thioredoxin in the cytosol. Ribonucleoside-Diphosphate Reductase (UDP) (EC 1.17.4.1), encoded by nrdE [ROTMU0001_RS06485] and nrdI [ROTMU0001_RS06490] and nrdF [ROTMU0001_RS06480]. KEGG R02018; MetaNetX MNXR104066.
- ATP + H+ + sulfate -> 5-adenylyl sulfate(2-) + Diphosphate in the cytosol. Sulfate Adenylyltransferase (EC 2.7.7.4), encoded by 553201.3.1449_4.peg or 553201.3.1451_11.peg or 553201.3.864_11.peg. KEGG R00529; MetaNetX MNXR104240.
- dUMP + 5,10-Methylenetetrahydrofolate -> 7,8-Dihydrofolate + dTMP in the cytosol. Thymidylate Synthase (EC 2.1.1.45), encoded by 553201.3.832_20.peg. KEGG R02101; MetaNetX MNXR104889.
- ATP + dTMP -> ADP + dTDP in the cytosol. DTMP Kinase (EC 2.7.4.12, 2.7.4.13, 2.7.4.9), encoded by tmk [ROTMU0001_RS08855] or WP_044143881.1. Rhea 13520; KEGG R02094; MetaNetX MNXR97804.
- ATP + UMP <-> ADP + UDP in the cytosol. UMP Kinase (EC 2.7.4.14, 2.7.4.22, 2.7.4.4), encoded by (ROTMU0001_RS04705 [WP_005505015.1] or ROTMU0001_RS06240 or ROTMU0001_RS06240 [WP_005508746.1] or ROTMU0001_RS04705) or (gmk [ROTMU0001_RS06120] or gmk [WP_005505951.1]). KEGG R00158; MetaNetX MNXR105118.
- ATP + Ammonium + UTP -> ADP + CTP + 2 H+ + phosphate in the cytosol. CTP Synthase (NH3) (EC 6.3.4.2), encoded by ROTMU0001_RS01250. Rhea 16600; KEGG R00571; MetaNetX MNXR96944.
- CTP + H2O + H+ -> Ammonium + UTP in the cytosol. dCTP deaminase (EC 3.5.4.13), encoded by dcd [ROTMU0001_RS07445] or dcd [WP_005509013.1]. MetaNetX MNXR82167.
- AMP + UTP <-> ADP + UDP in the cytosol. Uridine triphosphate:AMP phosphotransferase (EC 2.7.4.10), encoded by 553201.3.907_17.peg. MetaNetX MNXR73615.

Genes: 553201.3.907_17.peg, ROTMU0001_RS06240, ROTMU0001_RS04705, ROTMU0001_RS06710, ROTMU0001_RS03090, ROTMU0001_RS03860, coaE, ROTMU0001_RS03035, ROTMU0001_RS01255, 553201.3.1609.peg, ROTMU0001_RS01250, cmk, dcd, gmk, tmk, WP_044143881.1, 553201.3.941_17.peg, 553201.3.942_17.peg, 553201.3.943_19.peg, nrdE, nrdI, nrdF, 553201.3.1449_4.peg, 553201.3.1451_11.peg, 553201.3.864_11.peg, 553201.3.832_20.peg